# Monobactam biosynthesis - Streptococcus pneumoniae SPNA45 (serotype 3)
KEGG pathway snu00261
Organism: Streptococcus pneumoniae SPNA45 (serotype 3) (Prokaryotes > Bacteria > Bacilli > Streptococcus)
Genes are placed on KEGG's reference pathway by orthology. The organism may not use every step.
Class: Metabolism > Biosynthesis of other secondary metabolites

Reactions:
  L-Aspartate => 4-Phospho-L-aspartate. ATP + L-Aspartate <=> ADP + 4-Phospho-L-aspartate (R00480, EC 2.7.2.4). Catalysed by aspartate kinase: SPNA45_01640.
  Pyruvate + L-Aspartate 4-semialdehyde => (2S,4S)-4-Hydroxy-2,3,4,5-tetrahydrodipicolinate. L-Aspartate 4-semialdehyde + Pyruvate <=> (2S,4S)-4-Hydroxy-2,3,4,5-tetrahydrodipicolinate + H2O (R10147, EC 4.3.3.7). Catalysed by 4-hydroxy-tetrahydrodipicolinate synthase: dapA (SPNA45_01311).
  (2S,4S)-4-Hydroxy-2,3,4,5-tetrahydrodipicolinate => 2,3,4,5-Tetrahydrodipicolinate. 2,3,4,5-Tetrahydrodipicolinate + NAD+ + H2O <=> (2S,4S)-4-Hydroxy-2,3,4,5-tetrahydrodipicolinate + NADH + H+ (R04198, EC 1.17.1.8). Catalysed by 4-hydroxy-tetrahydrodipicolinate reductase: dapB (SPNA45_00664).
  (2S,4S)-4-Hydroxy-2,3,4,5-tetrahydrodipicolinate => 2,3,4,5-Tetrahydrodipicolinate. 2,3,4,5-Tetrahydrodipicolinate + NADP+ + H2O <=> (2S,4S)-4-Hydroxy-2,3,4,5-tetrahydrodipicolinate + NADPH + H+ (R04199, EC 1.17.1.8). Catalysed by 4-hydroxy-tetrahydrodipicolinate reductase: dapB.

Other genes on the map:
  asd (SPNA45_01310): aspartate-semialdehyde dehydrogenase [K00133; EC 1.2.1.11]
